Serinicoccus-marinus (paromita98/RECONSTRUCTION-OF-GENOME-SCALE-METABOLIC-MODEL): PWY-8440
Organism: Serinicoccus marinus
12 reactions and 3 genes.

1. Adenosine:phosphate alpha-D-ribosyltransferase, EC 2.4.2.1
   Phosphate + Adenosine <-> Adenine + Ribose 1-phosphate  (cytosol)
   Genes: NZ_CP043808_1_244614_243925

2. Deoxyadenosine:orthophosphate ribosyltransferase, EC 2.4.2.1
   Phosphate + Deoxyadenosine <-> Adenine + deoxyribose-1-phosphate  (cytosol)
   Genes: NZ_CP043808_1_244614_243925

3. Deoxyguanosine:orthophosphate ribosyltransferase, EC 2.4.2.2, 2.4.2.4
   Phosphate + Deoxyguanosine <-> Guanine + deoxyribose-1-phosphate  (cytosol)
   Genes: NZ_CP043808_1_2293569_2292340 or NZ_CP043808_1_244614_243925

4. guanosine:phosphate alpha-D-ribosyltransferase, EC 2.4.2.1
   Phosphate + Guanosine <-> Ribose 1-phosphate + Guanine  (cytosol)
   Genes: NZ_CP043808_1_244614_243925

5. inosine:phosphate alpha-D-ribosyltransferase, EC 2.4.2.1
   Phosphate + Inosine <-> Ribose 1-phosphate + HYXN  (cytosol)
   Genes: NZ_CP043808_1_244614_243925

6. Deoxyinosine:orthophosphate ribosyltransferase, EC 2.4.2.2, 2.4.2.4
   Phosphate + Deoxyinosine <-> HYXN + deoxyribose-1-phosphate  (cytosol)
   Genes: NZ_CP043808_1_2293569_2292340 or NZ_CP043808_1_244614_243925

7. deoxyuridine:orthophosphate 2-deoxy-D-ribosyltransferase, EC 2.4.2.2, 2.4.2.4
   Phosphate + Deoxyuridine <-> Uracil + deoxyribose-1-phosphate  (cytosol)
   Genes: NZ_CP043808_1_2293569_2292340 or NZ_CP043808_1_244614_243925

8. purine-nucleoside:phosphate ribosyltransferase, EC 2.4.2.1
   Phosphate + Nebularine <-> Ribose 1-phosphate + Purine  (cytosol)
   Genes: NZ_CP043808_1_244614_243925

9. L-Fuculose-1-phosphate lactaldehyde-lyase, EC 4.1.2.17
   L-Fuculose1-phosphate <-> Glycerone-phosphate + L-Lactaldehyde  (cytosol)
   Genes: NZ_CP043808_1_3232297_3233499

10. N-Ribosylnicotinamide:orthophosphate ribosyltransferase, EC 2.4.2.1
   Phosphate + N-Ribosylnicotinamide -> H+ + Nicotinamide + Ribose 1-phosphate  (cytosol)
   Genes: NZ_CP043808_1_244614_243925

11. Nicotinate D-ribonucleoside:orthophosphate ribosyltransferase, EC 2.4.2.1
   Phosphate + Nicotinate D-ribonucleoside -> H+ + Ribose 1-phosphate + Niacin  (cytosol)
   Genes: NZ_CP043808_1_244614_243925

12. Xanthosine:orthophosphate ribosyltransferase, EC 2.4.2.1
   Phosphate + Xanthosine -> Ribose 1-phosphate + XAN  (cytosol)
   Genes: NZ_CP043808_1_244614_243925